Glycerolipid metabolism in Acetobacter pasteurianus IFO 3283-07
Subsystem of Path2Models BMID000000141586, a genome-scale metabolic model of Acetobacter pasteurianus IFO 3283-07. It holds 4 reactions and 5 genes.
The model assigns no subsystems; reactions are grouped by the KEGG pathway of their KEGG reaction, so a group may be only a fragment of its pathway. Arrows are two-way because the pipeline did not curate directions.

- a 1,2-diacylglycerol-3-phosphate + CoA <-> 1-acyl-sn-glycerol 3-phosphate + acyl-CoA in the intracellular. acyl-CoA:1-acyl-sn-glycerol-3-phosphate 2-O-acyltransferase (EC 2.3.1.51), encoded by APA07_07720 or APA07_10790. KEGG R02241.
- CoA + 1-acyl-sn-glycerol 3-phosphate <-> acyl-CoA + sn-glycerol 3-phosphate(2-) in the intracellular. acyl-CoA:sn-glycerol-3-phosphate 1-O-acyltransferase (EC 2.3.1.15), encoded by APA07_07590 or APA07_17010. KEGG R00851.
- H(+) + sn-glycerol 3-phosphate(2-) + ADP <-> ATP + alditol in the intracellular. ATP:glycerol 3-phosphotransferase (EC 2.7.1.30), encoded by APA07_12552. KEGG R00847.
- H2O + sn-glycerol 3-phosphate(2-) <-> alditol + phosphate in the intracellular. sn-glycerol-3-phosphate phosphohydrolase (EC 3.1.3.21), encoded by APA07_12552. KEGG R00841.

Genes: APA07_07720, APA07_10790, APA07_07590, APA07_17010, APA07_12552